Valine, leucine, and isoleucine metabolism in Staphylococcus aureus M1
Subsystem of AGORA2 Staphylococcus aureus M1, a genome-scale metabolic model of Staphylococcus aureus M1, version 2.01. It holds 33 reactions and 26 genes.

- 2-methylbutanoyl-CoA(4-) + dihydrolipoamide ⇌ S-(2-Methylbutanoyl)-dihydrolipoamide + CoA in the cytosol. (S)-2-methylbutanoyl-CoA:enzyme N6-(dihydrolipoyl)lysine S-(2-methylbutanoyl)transferase (EC 2.3.1.168), encoded by BN843_RS08020.
- dihydrolipoamide + Isovaleryl-CoA ⇌ S-(2-Methylbutanoyl)-dihydrolipoamide + CoA in the cytosol. 3-methylbutanoyl-CoA:enzyme N6-(dihydrolipoyl)lysine (EC 2.3.1.168), encoded by BN843_RS08020.
- 2-Methyl-1-hydroxybutyl-TPP + lipoamide ⇌ S-(2-Methylbutanoyl)-dihydrolipoamide + Thiamine diphosphate in the cytosol. LPAMMBT2 (EC 1.2.4.4), encoded by BN843_RS08025 and BN843_RS08030.
- 3-methyl-2-oxobutanoate + H+ + Thiamine diphosphate → 2-Methyl-1-hydroxypropyl-TPP + CO2 in the cytosol. Branched-chain alpha-keto acid dehydrogenase, E1 component, beta subunit (EC 1.2.4.4), encoded by BN843_RS08030 and BN843_RS08025.
- 2-Methyl-1-hydroxypropyl-TPP + lipoamide ⇌ S-(2-Methylpropanoyl)-dihydrolipoamide + Thiamine diphosphate in the cytosol. LPAMMPT (EC 1.2.4.4), encoded by BN843_RS08030 and BN843_RS08025.
- dihydrolipoamide + isobutyryl-CoA(4-) ⇌ S-(2-Methylpropanoyl)-dihydrolipoamide + CoA in the cytosol. 2-methylpropanoyl-coa[c]:enzyme N6-(dihydrolipoyl)lysine (EC 2.3.1.168), encoded by BN843_RS08020.
- 3-methyl-2-oxopentanoate + H+ + Thiamine diphosphate → 2-Methyl-1-hydroxybutyl-TPP + CO2 in the cytosol. 3 methyl 2 oxopentanoate decarboxylase (EC 1.2.4.4), encoded by BN843_RS08030 and BN843_RS08025.
- 4-methyl-2-oxopentanoate + H+ + Thiamine diphosphate → 3-Methyl-1-hydroxybutyl-TPP + CO2 in the cytosol. 4-methyl-2-oxopentanoate decarboxylase (EC 1.2.4.4), encoded by BN843_RS08030 and BN843_RS08025.
- 3-Methyl-1-hydroxybutyl-TPP + lipoamide ⇌ S-(3-Methylbutanoyl)-dihydrolipoamide + Thiamine diphosphate in the cytosol. LPAMMBT (EC 1.2.4.4), encoded by BN843_RS08030 and BN843_RS08025.
- 2-Oxobutanoate + Hydroxy ethyl Thiamin diphosphate ⇌ (S)-2-Aceto-2-hydroxybutanoate + Thiamine diphosphate in the cytosol. (S)-2-Aceto-2-hydroxybutanoate pyruvate-lyase (carboxylating) (EC 2.2.1.6), encoded by 1305598.3.2036_6.peg or 1305598.3.2037_7.peg.
- (S)-2-Aceto-2-hydroxybutanoate ⇌ (R)-3-Hydroxy-3-methyl-2-oxopentanoate in the cytosol. (S)-2-Aceto-2-hydroxybutanoate isomerase (EC 1.1.1.86, 5.4.99.3), encoded by BN843_RS11060.
- (R)-2,3-Dihydroxy-3-methylpentanoate + NADP+ ⇌ (R)-3-Hydroxy-3-methyl-2-oxopentanoate + H+ + NADPH in the cytosol. (R)-2,3-Dihydroxy-3-methylpentanoate:NADP+ oxidoreductase (EC 1.1.1.86), encoded by BN843_RS11060.
- (S)-2-Aceto-2-hydroxybutanoate + H+ + NADPH ⇌ (R)-2,3-Dihydroxy-3-methylpentanoate + NADP+ in the cytosol. ketol-acid reductoisomerase (2-Acetolactate) (EC 1.1.1.86), encoded by 1305598.3.2038.peg.
- (R)-2,3-Dihydroxy-3-methylpentanoate → 3-methyl-2-oxopentanoate + H2O in the cytosol. Dihydroxy-acid dehydratase (2,3-dihydroxy-3-methylpentanoate) (EC 4.2.1.9), encoded by 1305598.3.2035.peg.
- 2-Oxoglutarate + L-isoleucine ⇌ 3-methyl-2-oxopentanoate + L-glutamate in the cytosol. Isoleucine Transaminase (EC 2.6.1.42), encoded by 1305598.3.536_18.peg.
- 2-Oxoglutarate + L-leucine ⇌ 4-methyl-2-oxopentanoate + L-glutamate in the cytosol. Leucine Transaminase (EC 2.6.1.42, 2.6.1.6, 2.6.1.67), encoded by 1305598.3.536_18.peg.
- 2-Oxoglutarate + L-valine ⇌ 3-methyl-2-oxobutanoate + L-glutamate in the cytosol. Valine Transaminase (EC 2.6.1.42, 2.6.1.6), encoded by 1305598.3.536_18.peg.
- 3-Carboxy-3-hydroxy-4-methylpentanoate + CoA + H+ ⇌ 3-methyl-2-oxobutanoate + Acetyl-CoA + H2O in the cytosol. 3-methyl-2-oxobutanoate synthase (EC 2.3.3.13, 4.1.3.12), encoded by 1305598.3.2039.peg.
- H+ + Pyruvate + Thiamine diphosphate → CO2 + Hydroxy ethyl Thiamin diphosphate in the cytosol. pyruvatethiamin diphosphate acetaldehydetransferase (EC 2.2.1.6), encoded by BN843_RS00995 or (BN843_RS11050 and BN843_RS11055) or BN843_RS11930 or (BN843_RS05260 and BN843_RS05255).
- (S)-2-Acetolactate + Thiamine diphosphate ⇌ Hydroxy ethyl Thiamin diphosphate + Pyruvate in the cytosol. 2-Acetolactate pyruvate-lyase (carboxylating) (EC 2.2.1.6), encoded by 1305598.3.2036_6.peg or 1305598.3.2037_7.peg.
- S-Acetyldihydrolipoamide + Thiamine diphosphate → Hydroxy ethyl Thiamin diphosphate + lipoamide in the cytosol. Lipoamide synthase (EC 1.2.4.1), encoded by BN843_RS05255 and BN843_RS05260.
- 2 2-methylbutanoyl-CoA(4-) + O2 → 2 2-methylcrotonoyl-CoA(4-) + 2 H2O in the cytosol. (S)-2-methylbutanoyl-CoA:oxygen 2,3-oxidoreductase (EC 1.3.8.1), encoded by BN843_RS00930 or BN843_RS12330.
- (R)-2,3-Dihydroxy-3-methylbutanoate → 3-methyl-2-oxobutanoate + H2O in the cytosol. dihydroxy-acid dehydratase (2,3-dihydroxy-3-methylbutanoate) (EC 4.2.1.9), encoded by 1305598.3.2035.peg.
- 3-hydroxy-2-methylpropanoate + NAD+ → 2-methyl-3-oxopropanoate + H+ + NADH in the cytosol. 3 hydroxyisobutyrate dehydrogenase (EC 1.1.1.31), encoded by BN843_RS01200 or BN843_RS12660.
- D-erythro-3-Methylmalate + NAD+ → 2-Oxobutanoate + CO2 + NADH in the cytosol. (2R,3S)-3-methylmalate:NAD+ oxidoreductase, encoded by 1305598.3.2040.peg.
- 3-Carboxy-2-hydroxy-4-methylpentanoate + NAD+ ⇌ 3-Carboxy-4-methyl-2-oxopentanoate + H+ + NADH in the cytosol. 3-isopropylmalate dehydrogenase (EC 1.1.1.85), encoded by 1305598.3.2040.peg.
- 3-Carboxy-4-methyl-2-oxopentanoate + H+ → 4-methyl-2-oxopentanoate + CO2 in the cytosol. 2-Oxo-4-methyl-3-carboxypentanoate decarboxylation (EC 1.1.1.85), no gene assigned.
- 3-Carboxy-2-hydroxy-4-methylpentanoate ⇌ 2-Isopropylmaleate + H2O in the cytosol. 3-isopropylmalate dehydratase (EC 4.2.1.33), encoded by 1305598.3.2041_15.peg or 1305598.3.2042_16.peg.
- 2-Isopropylmaleate + H2O ⇌ 3-Carboxy-3-hydroxy-4-methylpentanoate in the cytosol. 2-isopropylmalate hydratase (EC 4.2.1.33), encoded by 1305598.3.2041_15.peg or 1305598.3.2042_16.peg.
- (R)-2,3-Dihydroxy-3-methylbutanoate + NADP+ ⇌ (S)-2-Acetolactate + H+ + NADPH in the cytosol. ketol-acid reductoisomerase (2,3-dihydroxy-3-methylbutanoate) (EC 1.1.1.86), encoded by 1305598.3.2038.peg.
- (S)-2-Acetolactate ⇌ 2-Oxo-3-hydroxyisovalerate in the cytosol. (S)-2-Acetolactate isomerase (EC 5.4.99.3, 1.1.1.86), encoded by 1305598.3.2038.peg.
- (R)-2,3-Dihydroxy-3-methylbutanoate + NADP+ ⇌ 2-Oxo-3-hydroxyisovalerate + H+ + NADPH in the cytosol. ketol-acid reductoisomerase (2,3-dihydroxy-3-methylbutanoate) (EC 1.1.1.86), encoded by 1305598.3.2038.peg.
- 2-methylacetoacetyl-CoA(4-) + CoA → Acetyl-CoA + Propanoyl-CoA in the cytosol. 2-Methylacetyl-CoA thiolase (EC 2.3.1.16), encoded by BN843_RS01880 or BN843_RS01195 or BN843_RS02980.

Genes: BN843_RS11060, BN843_RS08020, BN843_RS08030, BN843_RS08025, 1305598.3.2039.peg, 1305598.3.2036_6.peg, 1305598.3.2037_7.peg, BN843_RS00995, BN843_RS11050, BN843_RS11055, BN843_RS11930, BN843_RS05260, BN843_RS05255, BN843_RS00930, BN843_RS12330, 1305598.3.2038.peg, 1305598.3.2035.peg, BN843_RS01200, BN843_RS12660, 1305598.3.536_18.peg, 1305598.3.2040.peg, 1305598.3.2041_15.peg, 1305598.3.2042_16.peg, BN843_RS01880, BN843_RS01195, BN843_RS02980